AGORA2 Staphylococcus aureus M1373: Arginine and proline metabolism
Organism: Staphylococcus aureus M1373
24 reactions and 25 genes.

- 5-Deoxyadenosine + H2O → 5-deoxyribose + Adenine in the cytosol. 5-deoxyadenosine nuclosidase, no gene assigned.
- N(2)-acetyl-L-ornithine + 2-Oxoglutarate ⇌ 2-acetamido-5-oxopentanoate + L-glutamate in the cytosol. acetylornithine transaminase (EC 2.6.1.11), encoded by 1158491.3.670_7.peg.
- N(2)-acetyl-L-ornithine + L-glutamate ⇌ N-acetyl-L-glutamate(2-) + Ornithine in the cytosol. ornithine transacetylase (EC 2.3.1.35), encoded by 1158491.3.2521_17.peg.
- N-acetyl-L-glutamate(2-) + ATP → N-acetyl-L-gamma-glutamyl phosphate(3-) + ADP in the cytosol. acetylglutamate kinase (EC 2.7.2.8), encoded by 1158491.3.669_19_1.peg.
- 2-Oxoglutarate + Ornithine → L-Glutamate 5-semialdehyde + L-glutamate in the cytosol. ornithine transaminase (EC 2.6.1.13), encoded by U91_RS07400.
- S-Adenosyl-L-methionine + H+ → S-Adenosylmethioninamine + CO2 in the cytosol. Adenosylmethionine Decarboxylase (EC 4.1.1.50), no gene assigned.
- Allophanate + H2O + 3 H+ → 2 CO2 + 2 Ammonium in the cytosol. allophanate hydrolase (EC 3.5.1.54), encoded by (U91_RS09990 or U91_RS14525) and (U91_RS09995 or U91_RS14520).
- 4-Guanidinobutanamide + H2O → 4-Guanidinobutanoate + Ammonium in the cytosol. amidase (EC 3.5.1.4), encoded by U91_RS16810.
- H2O + 2-Phenylacetamide → Ammonium + phenylacetate in the cytosol. amidase (EC 3.5.1.4), encoded by U91_RS16810.
- Acetamide + H2O → Acetate + Ammonium in the cytosol. amidase (EC 3.5.1.4), encoded by U91_RS16810.
- Acrylamide + H2O → acrylate + Ammonium in the cytosol. amidase (EC 3.5.1.4), encoded by U91_RS16810.
- L-arginine + H2O → L-citrulline + Ammonium in the cytosol. Arginine deiminase (EC 3.5.3.6), encoded by U91_RS06180.
- L-arginine + H+ → agmatinium(2+) + CO2 in the cytosol. arginine decarboxylase (EC 4.1.1.19), encoded by U91_RS08755.
- agmatinium(2+) + H2O → Putrescine + Urea in the cytosol. agmatinase (EC 3.5.3.11), no gene assigned.
- H2O + 2 H+ + Urea → CO2 + 2 Ammonium in the cytosol. urease (EC 3.5.1.5), encoded by (U91_RS04455 and U91_RS04460 and U91_RS04465) or (U91_RS04485 and U91_RS04470 and U91_RS04480 and U91_RS04475).
- ATP + CO2 + Ammonium ⇌ ADP + Carbamoyl phosphate + 2 H+ in the cytosol. Carbamate kinase (EC 2.7.2.2), encoded by U91_RS12090 or U91_RS06165.
- 2-Oxoglutarate + erythro-4-hydroxy-L-glutamate(1-) → 4-hydroxy-2-oxoglutarate(2-) + L-glutamate in the cytosol. L-Erythro-4-Hydroxyglutamate:2-Oxoglutarate Aminotransferase (EC 2.6.1.1), encoded by U91_RS16450.
- 5-Methylthioadenosine + H2O → 5-Methylthio-D-ribose + Adenine in the cytosol. methylthioadenosine nucleosidase (EC 3.2.2.16), encoded by U91_RS14470 and U91_RS14470.
- L-arginine + H+ + NADPH + O2 → H2O + NADP+ + N-(omega)-Hydroxyarginine in the cytosol. Nitric Oxide Synthase (Intermediate Forming) (EC 1.14.13.39), encoded by U91_RS16135.
- NADPH + 2 N-(omega)-Hydroxyarginine + 2 O2 → 2 L-citrulline + 2 H2O + H+ + NADP+ + 2 Nitric oxide in the cytosol. N-(omega)-Hydroxyarginine,NADPH:oxygen oxidoreductase (nitric-oxide-forming) (EC 1.14.13.165), encoded by U91_RS16135.
- NADP+ + L-proline ⇌ 1-Pyrroline-5-carboxylate + 2 H+ + NADPH in the cytosol. L-ProlineNADP+ 5-oxidoreductase (EC 1.5.1.2), encoded by U91_RS14005.
- NAD+ + L-proline → 1-Pyrroline-5-carboxylate + 2 H+ + NADH in the cytosol. L-ProlineNAD+ 5-Oxidoreductase (EC 1.5.1.2, 1.5.99.8), encoded by U91_RS14005.
- FAD + L-proline → 1-Pyrroline-5-carboxylate + FADH2 + H+ in the cytosol. Proline Dehydrogenase (EC 1.5.-.-, 1.5.99.8), encoded by U91_RS15240.
- trans-4-hydroxy-L-proline + FAD ⇌ L-1-Pyrroline-3-hydroxy-5-carboxylate + FADH2 + H+ in the cytosol. Proline dehydrogenase (trans-4-Hydroxy-L-proline) (EC 1.5.99.8), encoded by U91_RS15240.